A KEGG organism pathway
Organism: Pseudomonas sp. HLS-6
The steps and any description are KEGG's general ones. This genome's genes are matched to them by orthology.
Only part of this genome's gene assignments is listed here.

Reaction sequence 1 (genes listed for only part of it):
1. Glycine + Lipoylprotein => [Protein]-S8-aminomethyldihydrolipoyllysine + CO2. Reaction R03425.
2. [Protein]-S8-aminomethyldihydrolipoyllysine + Tetrahydrofolate <=> Dihydrolipoylprotein + 5,10-Methylenetetrahydrofolate + Ammonia (R04125, EC 2.1.2.10). Catalysed by glycine cleavage system T protein (aminomethyltransferase): gcvT (CS390_05075), gcvT (CS390_23600).
3. Dihydrolipoylprotein => Lipoylprotein. Dihydrolipoylprotein + NAD+ <=> Lipoylprotein + NADH + H+ (R03815, EC 1.8.1.4). Catalysed by dihydrolipoyl dehydrogenase: lpdA (CS390_07175), lpdA (CS390_08285), lpdA (CS390_24430).
4. From the substrate of step 2: Glycine + Tetrahydrofolate => Ammonia + 5,10-Methylenetetrahydrofolate. Glycine + Tetrahydrofolate + NAD+ <=> 5,10-Methylenetetrahydrofolate + Ammonia + CO2 + NADH + H+ (R01221, EC 1.4.1.27). Catalysed by dihydrolipoyl dehydrogenase: lpdA; glycine cleavage system T protein (aminomethyltransferase): gcvT.

Further reactions:
- Sarcosine => Glycine. Sarcosine + H2O + Oxygen <=> Glycine + Formaldehyde + Hydrogen peroxide (R00610, EC 1.5.3.1). Catalysed by sarcosine oxidase, subunit delta: CS390_08095.
- Sarcosine => Glycine. Sarcosine + Tetrahydrofolate + Oxygen <=> Glycine + 5,10-Methylenetetrahydrofolate + Hydrogen peroxide (R12967, EC 1.5.3.24). Catalysed by sarcosine oxidase, subunit delta: CS390_08095.
- L-Serine => Pyruvate. L-Serine <=> Pyruvate + Ammonia (R00220, EC 4.3.1.19). Catalysed by threonine dehydratase: ilvA (CS390_01370), ilvA (CS390_12525).
- O-Phospho-L-serine => L-Serine. O-Phospho-L-serine + H2O <=> L-Serine + Orthophosphate (R00582, EC 3.1.3.3). Catalysed by phosphoserine phosphatase: serB (CS390_02575).
- L-Threonine => 2-Oxobutanoate. L-Threonine <=> 2-Oxobutanoate + Ammonia (R00996, EC 4.3.1.19). Catalysed by threonine dehydratase: ilvA.

Name of this pathway: Glycine, serine and threonine metabolism - Pseudomonas sp. HLS-6
KEGG pathway pshl00260
Class: Metabolism > Amino acid metabolism
